Metabolic pathways - Nocardia mangyaensis (part 7 of 9)
KEGG pathway nsl01100
Organism: Nocardia mangyaensis (Prokaryotes > Bacteria > Actinomycetota > Nocardia)
Projected from a reference pathway through KEGG orthologs, so not all of it need apply to this organism.

Further reactions
  alpha-Aminopropiononitrile <=> Alanine. alpha-Aminopropiononitrile + 2 H2O <=> Alanine + Ammonia (R03542, EC 3.5.5.1). Catalysed by nitrilase: BOX37_04110, BOX37_04125.
  gamma-Amino-gamma-cyanobutanoate <=> Glutamate. gamma-Amino-gamma-cyanobutanoate + 2 H2O <=> Glutamate + Ammonia (R01887, EC 3.5.5.1). Catalysed by nitrilase: BOX37_04110, BOX37_04125.
  (S)-Lactate <=> Acetate. (S)-Lactate + Oxygen <=> Acetate + CO2 + H2O (R00319, EC 1.13.12.4). Catalysed by lactate 2-monooxygenase: BOX37_23865.
  Acetate <=> Acetyl adenylate. ATP + Acetate <=> Diphosphate + Acetyl adenylate (R00316, EC 6.2.1.1). Catalysed by acetyl-CoA synthetase: BOX37_01590, BOX37_09230, BOX37_14205, BOX37_21615.
  Acetyl adenylate <=> Acetyl-CoA. Acetyl adenylate + CoA <=> AMP + Acetyl-CoA (R00236, EC 6.2.1.1). Catalysed by acetyl-CoA synthetase: BOX37_01590, BOX37_09230, BOX37_14205, BOX37_21615.
  Acetaldehyde <=> Acetate. Acetaldehyde + NAD+ + H2O <=> Acetate + NADH + H+ (R00710, EC 1.2.1.3). Catalysed by aldehyde dehydrogenase (NAD+): BOX37_18225, BOX37_21990, BOX37_31475.
  Acetaldehyde <=> Acetate. Acetaldehyde + NADP+ + H2O <=> Acetate + NADPH + H+ (R00711, EC 1.2.1.-). Catalysed by aldehyde dehydrogenase: BOX37_12310, BOX37_25900.
  Methylphosphonate <=> alpha-D-Ribose 1-methylphosphonate 5-triphosphate. ATP + Methylphosphonate <=> alpha-D-Ribose 1-methylphosphonate 5-triphosphate + Adenine (R10185, EC 2.7.8.37). Catalysed by alpha-D-ribose 1-methylphosphonate 5-triphosphate synthase subunit PhnL: BOX37_05790; alpha-D-ribose 1-methylphosphonate 5-triphosphate synthase subunit PhnI: BOX37_05780; alpha-D-ribose 1-methylphosphonate 5-triphosphate synthase subunit PhnH: BOX37_05775; alpha-D-ribose 1-methylphosphonate 5-triphosphate synthase subunit PhnG: BOX37_05770.
  alpha-D-Ribose 1-methylphosphonate 5-triphosphate <=> alpha-D-Ribose 1-methylphosphonate 5-phosphate. alpha-D-Ribose 1-methylphosphonate 5-triphosphate + H2O <=> alpha-D-Ribose 1-methylphosphonate 5-phosphate + Diphosphate (R10186, EC 3.6.1.63). Catalysed by alpha-D-ribose 1-methylphosphonate 5-triphosphate diphosphatase: BOX37_05795, BOX37_05805.
  Acetyl phosphate <=> Acetate. Acetyl phosphate + H2O <=> Acetate + Orthophosphate (R00317, EC 3.6.1.7). Catalysed by acylphosphatase: BOX37_21730.
  Pyruvate <=> Acetyl-CoA. Pyruvate + CoA + NAD+ <=> Acetyl-CoA + CO2 + NADH + H+ (R00209, EC 1.2.1.104). Catalysed by pyruvate dehydrogenase E1 component subunit alpha: BOX37_20075; pyruvate dehydrogenase E1 component subunit beta: BOX37_20070; pyruvate dehydrogenase E1 component: BOX37_07830; dihydrolipoyl dehydrogenase: BOX37_20080, BOX37_30195; pyruvate dehydrogenase E2 component (dihydrolipoyllysine-residue acetyltransferase): BOX37_08660, BOX37_20065.
  Pyruvate <=> L-Cysteine. L-Cysteine + H2O <=> Hydrogen sulfide + Pyruvate + Ammonia (R00782, EC 4.4.1.28). Catalysed by L-cysteine desulfidase: BOX37_29475.
  D-Alanine <=> D-Alanyl-D-alanine. ATP + 2 D-Alanine <=> ADP + Orthophosphate + D-Alanyl-D-alanine (R01150, EC 6.3.2.4). Catalysed by D-alanine-D-alanine ligase: BOX37_21865.
  Pyruvate <=> Mercaptopyruvate. Mercaptopyruvate + Thioredoxin <=> Hydrogen sulfide + Pyruvate + Thioredoxin disulfide (R03105, EC 2.8.1.2). Catalysed by thiosulfate/3-mercaptopyruvate sulfurtransferase: BOX37_02790, BOX37_04850, BOX37_05090.
  L-Cysteine + [Enzyme]-cysteine <=> [Enzyme]-S-sulfanylcysteine. [Enzyme]-cysteine + L-Cysteine <=> [Enzyme]-S-sulfanylcysteine + L-Alanine (R07460, EC 2.8.1.7). Catalysed by cysteine desulfurase: BOX37_22370.
  3-Sulfino-L-alanine <=> Hypotaurine. 3-Sulfino-L-alanine <=> Hypotaurine + CO2 (R02466, EC 4.1.1.15). Catalysed by glutamate decarboxylase: BOX37_02620.
  Taurine <=> L-Cysteate. L-Cysteate <=> Taurine + CO2 (R01682, EC 4.1.1.15). Catalysed by glutamate decarboxylase: BOX37_02620.
  Taurine <=> Sulfoacetaldehyde. Taurine + 2-Oxoglutarate <=> Sulfoacetaldehyde + L-Glutamate (R01684, EC 2.6.1.55). Catalysed by taurine---2-oxoglutarate transaminase: BOX37_21165.
  Phosphoenolpyruvate <=> Pyruvate. Nucleoside triphosphate + Pyruvate <=> NDP + Phosphoenolpyruvate (R02320, EC 2.7.1.40). Catalysed by pyruvate kinase: BOX37_09620.
  Phosphoenolpyruvate <=> Enolpyruvoyl-2-diphospho-5'-guanosine. Phosphoenolpyruvate + GTP <=> Enolpyruvoyl-2-diphospho-5'-guanosine + Diphosphate (R12646, EC 2.7.7.105). Catalysed by 2-phospho-L-lactate/phosphoenolpyruvate guanylyltransferase: BOX37_21875.
  Enolpyruvoyl-2-diphospho-5'-guanosine <=> Dehydro coenzyme F420-0. Enolpyruvoyl-2-diphospho-5'-guanosine + 7,8-Didemethyl-8-hydroxy-5-deazariboflavin <=> GMP + Dehydro coenzyme F420-0 (R12648, EC 2.7.8.28). Catalysed by LPPG:FO 2-phospho-L-lactate transferase: BOX37_24640.
  Dehydro coenzyme F420-0 <=> Coenzyme F420-0. Coenzyme F420-0 + FMN <=> Dehydro coenzyme F420-0 + Reduced FMN (R12720, EC 1.3.8.17). Catalysed by dehydro coenzyme F420 reductase / coenzyme F420-0:L-glutamate ligase / coenzyme F420-1:gamma-L-glutamate ligase: BOX37_24635.
  Oxaloacetate <=> L-Aspartate. L-Aspartate + H2O + Oxygen <=> Oxaloacetate + Ammonia + Hydrogen peroxide (R00357, EC 1.4.3.16). Catalysed by L-aspartate oxidase: BOX37_09440.
  2-Oxoglutarate <=> Succinyl-CoA. 2-Oxoglutarate + CoA + NAD+ <=> Succinyl-CoA + CO2 + NADH + H+ (R08549, EC 1.2.1.105). Catalysed by dihydrolipoyl dehydrogenase: BOX37_20080, BOX37_30195; multifunctional 2-oxoglutarate metabolism enzyme: kgd.
  D-Glutamate <=> D-Glutamine. D-Glutamine + H2O <=> D-Glutamate + Ammonia (R01579, EC 3.5.1.2). Catalysed by glutaminase: BOX37_12660, BOX37_20330; phosphoribosylformylglycinamidine synthase subunit PurQ / glutaminase: BOX37_02650.
  (3S)-Citramalyl-CoA <=> (S)-2-Methylmalate. Succinyl-CoA + (S)-2-Methylmalate <=> Succinate + (3S)-Citramalyl-CoA (R03154, EC 2.8.3.22). Catalysed by itaconate CoA-transferase: BOX37_12945, BOX37_18400.
  Lanosterol <=> 4,4-Dimethyl-5alpha-cholesta-8,14,24-trien-3beta-ol. Lanosterol + 6 Reduced ferredoxin + 6 H+ + 3 Oxygen <=> 4,4-Dimethyl-5alpha-cholesta-8,14,24-trien-3beta-ol + Formate + 6 Oxidized ferredoxin + 4 H2O (R12323, EC 1.14.15.36). Catalysed by sterol 14alpha-demethylase: BOX37_22000.
  2-Methylpropanoyl-CoA <=> 2-Methylprop-2-enoyl-CoA. 2-Methylpropanoyl-CoA + Acceptor <=> 2-Methylprop-2-enoyl-CoA + Reduced acceptor (R02661, EC 1.3.8.5, 1.3.8.7). Catalysed by acyl-CoA dehydrogenase: BOX37_00055, BOX37_02030, BOX37_10430, BOX37_14560, BOX37_15480, BOX37_17125, BOX37_18385, BOX37_18410, BOX37_21100, BOX37_23755, BOX37_30510; short-chain 2-methylacyl-CoA dehydrogenase: BOX37_28920.
  2-Methylprop-2-enoyl-CoA <=> (S)-3-Hydroxyisobutyryl-CoA. 2-Methylprop-2-enoyl-CoA + H2O <=> (S)-3-Hydroxyisobutyryl-CoA (R04224, EC 4.2.1.17). Catalysed by enoyl-CoA hydratase: BOX37_05160, BOX37_22985; 3-hydroxyacyl-CoA dehydrogenase / enoyl-CoA hydratase / 3-hydroxybutyryl-CoA epimerase: BOX37_01270, BOX37_15490.
  (S)-3-Hydroxyisobutyrate <=> (S)-Methylmalonate semialdehyde. (S)-3-Hydroxyisobutyrate + NAD+ <=> (S)-Methylmalonate semialdehyde + NADH + H+ (R05066, EC 1.1.1.31). Catalysed by 3-hydroxyisobutyrate dehydrogenase: BOX37_05660.
  (S)-Methylmalonate semialdehyde <=> Propanoyl-CoA. (S)-Methylmalonate semialdehyde + CoA + NAD+ <=> Propanoyl-CoA + CO2 + NADH + H+ (R00935, EC 1.2.1.27). Catalysed by malonate-semialdehyde dehydrogenase (acetylating) / methylmalonate-semialdehyde dehydrogenase: BOX37_05645, BOX37_21160.
  (S)-Methylmalonate semialdehyde <=> Methylmalonate. (S)-Methylmalonate semialdehyde + NAD+ + H2O <=> Methylmalonate + NADH + H+ (R03869, EC 1.2.1.3). Catalysed by aldehyde dehydrogenase (NAD+): BOX37_18225, BOX37_21990, BOX37_31475.
  2-Methylpropanoyl-CoA <=> [Dihydrolipoyllysine-residue (2-methylpropanoyl)transferase] S-(2-methylpropanoyl)dihydrolipoyllysine. 2-Methylpropanoyl-CoA + Enzyme N6-(dihydrolipoyl)lysine <=> CoA + [Dihydrolipoyllysine-residue (2-methylpropanoyl)transferase] S-(2-methylpropanoyl)dihydrolipoyllysine (R02662, EC 2.3.1.168). Catalysed by 2-oxoisovalerate dehydrogenase E2 component (dihydrolipoyl transacylase): BOX37_05065.
  Phenylpyruvate <=> 2-Hydroxyphenylacetate. Phenylpyruvate + Oxygen <=> 2-Hydroxyphenylacetate + CO2 (R01372, EC 1.13.11.27). Catalysed by 4-hydroxyphenylpyruvate dioxygenase: BOX37_29105.
  2-Phenylacetamide <=> Phenylacetic acid. 2-Phenylacetamide + H2O <=> Phenylacetic acid + Ammonia (R02540, EC 3.5.1.4). Catalysed by amidase: BOX37_01790, BOX37_05485, BOX37_05875, BOX37_07120, BOX37_08110, BOX37_19695.
  Phenylacetic acid <=> Phenylacetaldehyde. Phenylacetaldehyde + NAD+ + H2O <=> Phenylacetic acid + NADH + H+ (R02536, EC 1.2.1.39). Catalysed by phenylacetaldehyde dehydrogenase: BOX37_18185.
  Maleylpyruvate <=> 3-Fumarylpyruvate (R03868, EC 5.2.1.4). Catalysed by maleylpyruvate isomerase: BOX37_01060.
  3-Fumarylpyruvate <=> Fumarate + Pyruvate. 3-Fumarylpyruvate + H2O <=> Fumarate + Pyruvate (R01085, EC 3.7.1.5). Catalysed by acylpyruvate hydrolase: BOX37_19980.
  L-Phenylalanine <=> 2-Phenylacetamide. L-Phenylalanine + Oxygen <=> 2-Phenylacetamide + CO2 (R00698, EC 1.11.1.21). Catalysed by catalase-peroxidase: BOX37_12070.
  L-Phenylalanine <=> L-Tyrosine. Tetrahydrobiopterin + L-Phenylalanine + Oxygen <=> Dihydrobiopterin + L-Tyrosine + H2O (R01795, EC 1.14.16.1). Catalysed by phenylalanine-4-hydroxylase: BOX37_04625.
  4-Hydroxyphenylacetaldehyde <=> 4-Hydroxyphenylacetate. 4-Hydroxyphenylacetaldehyde + NAD+ + H2O <=> 4-Hydroxyphenylacetate + NADH + H+ (R02695, EC 1.2.1.39). Catalysed by phenylacetaldehyde dehydrogenase: BOX37_18185.
  Mandelonitrile <=> Prunasin. Prunasin + H2O <=> Mandelonitrile + D-Glucose (R02558, EC 3.2.1.21). Catalysed by beta-glucosidase: BOX37_05705, BOX37_14415; beta-glucosidase: BOX37_14120, BOX37_14330, BOX37_16445.
  Prunasin <=> Amygdalin. Prunasin + D-Glucose <=> Amygdalin + H2O (R02985, EC 3.2.1.21). Catalysed by beta-glucosidase: BOX37_05705, BOX37_14415; beta-glucosidase: BOX37_14120, BOX37_14330, BOX37_16445.
  Quercetin <=> Isoquercitrin. Isoquercitrin + H2O <=> Quercetin + beta-D-Glucose (R13065, EC 3.2.1.21). Catalysed by beta-glucosidase: BOX37_05705, BOX37_14415; beta-glucosidase: BOX37_14120, BOX37_14330, BOX37_16445.
  4-Coumaryl alcohol <=> p-Hydroxyphenyl lignin (R04007, EC 1.11.1.21). Catalysed by catalase-peroxidase: BOX37_12070.
  Coniferyl alcohol <=> Guaiacyl lignin (R02596, EC 1.11.1.21). Catalysed by catalase-peroxidase: BOX37_12070.
  Sinapyl alcohol <=> Syringyl lignin (R03919, EC 1.11.1.21). Catalysed by catalase-peroxidase: BOX37_12070.
  Itaconate <=> Itaconyl-CoA. ATP + Itaconate + CoA <=> ADP + Orthophosphate + Itaconyl-CoA (R02404, EC 6.2.1.5). Catalysed by succinyl-CoA synthetase alpha subunit: BOX37_28610; succinyl-CoA synthetase beta subunit: BOX37_28615.
  Itaconate <=> Itaconyl-CoA. Succinyl-CoA + Itaconate <=> Succinate + Itaconyl-CoA (R02407, EC 2.8.3.-). Catalysed by itaconate CoA-transferase: BOX37_12945, BOX37_18400.
  D-Fructose 6-phosphate <=> D-Fructose 1,6-bisphosphate. Diphosphate + D-Fructose 6-phosphate <=> Orthophosphate + D-Fructose 1,6-bisphosphate (R00764, EC 2.7.1.90). Catalysed by ATP-dependent phosphofructokinase / diphosphate-dependent phosphofructokinase: BOX37_22245.
  GTP <=> GMP. GTP + H2O <=> GMP + Diphosphate (R00426, EC 3.6.1.9). Catalysed by nucleoside triphosphate diphosphatase: BOX37_26970.
  GTP <=> Guanosine 3'-diphosphate 5'-triphosphate. ATP + GTP <=> AMP + Guanosine 3'-diphosphate 5'-triphosphate (R00429, EC 2.7.6.5). Catalysed by GTP diphosphokinase / guanosine-3',5'-bis(diphosphate) 3'-diphosphatase: BOX37_19560; GTP pyrophosphokinase: BOX37_15530.
  Guanosine 3'-diphosphate 5'-triphosphate <=> Guanosine 3',5'-bis(diphosphate). Guanosine 3'-diphosphate 5'-triphosphate + H2O <=> Guanosine 3',5'-bis(diphosphate) + Orthophosphate (R03409, EC 3.6.1.11, 3.6.1.40). Catalysed by exopolyphosphatase / guanosine-5'-triphosphate,3'-diphosphate pyrophosphatase: BOX37_26895, BOX37_29635.
  Guanosine 3',5'-bis(diphosphate) <=> GDP. Guanosine 3',5'-bis(diphosphate) + H2O <=> GDP + Diphosphate (R00336, EC 3.1.7.2). Catalysed by GTP diphosphokinase / guanosine-3',5'-bis(diphosphate) 3'-diphosphatase: BOX37_19560.
  GDP <=> GTP. GTP + Pyruvate <=> GDP + Phosphoenolpyruvate (R00430, EC 2.7.1.40). Catalysed by pyruvate kinase: BOX37_09620.
  GTP <=> 3',5'-Cyclic GMP. GTP <=> 3',5'-Cyclic GMP + Diphosphate (R00434, EC 4.6.1.1). Catalysed by adenylate cyclase: BOX37_03325, BOX37_23395, BOX37_25875, BOX37_31545.
  Guanosine <=> Guanine. Guanosine + H2O <=> Guanine + D-Ribose (R01677, EC 3.2.2.1). Catalysed by purine nucleosidase: BOX37_16780.
  Guanine <=> GMP. GMP + Diphosphate <=> Guanine + 5-Phospho-alpha-D-ribose 1-diphosphate (R01229, EC 2.4.2.8). Catalysed by hypoxanthine phosphoribosyltransferase: BOX37_01780.
  Xanthosine <=> Xanthine. Xanthosine + H2O <=> Xanthine + D-Ribose (R02143, EC 3.2.2.1). Catalysed by purine nucleosidase: BOX37_16780.
  Xanthine <=> Xanthosine 5'-phosphate. Xanthosine 5'-phosphate + Diphosphate <=> Xanthine + 5-Phospho-alpha-D-ribose 1-diphosphate (R02142, EC 2.4.2.8). Catalysed by hypoxanthine phosphoribosyltransferase: BOX37_01780.
  Xanthosine 5'-phosphate <=> Xanthosine. Xanthosine 5'-phosphate + H2O <=> Xanthosine + Orthophosphate (R02719, EC 3.1.3.5). Catalysed by 5'-nucleotidase: BOX37_30610; 5'/3'-nucleotidase: BOX37_10850.
  Xanthosine <=> Xanthine. Xanthosine + Orthophosphate <=> Xanthine + alpha-D-Ribose 1-phosphate (R02297, EC 2.4.2.1). Catalysed by purine-nucleoside phosphorylase: BOX37_04735; purine/pyrimidine-nucleoside phosphorylase: BOX37_08630.
  dGTP <=> dGMP. dGTP + H2O <=> dGMP + Diphosphate (R01855, EC 3.6.1.-). Catalysed by XTP/dITP diphosphohydrolase: BOX37_25275.
  dGTP <=> Deoxyguanosine. dGTP + H2O <=> Deoxyguanosine + Triphosphate (R01856, EC 3.1.5.1). Catalysed by dGTPase: BOX37_07280.
  Deoxyguanosine <=> dGMP. dGMP + H2O <=> Deoxyguanosine + Orthophosphate (R01968, EC 3.1.3.5). Catalysed by 5'-nucleotidase: BOX37_30610; 5'/3'-nucleotidase: BOX37_10850.
  Deoxyguanosine <=> Guanine. Deoxyguanosine + Orthophosphate <=> Guanine + 2-Deoxy-D-ribose 1-phosphate (R01969, EC 2.4.2.1). Catalysed by purine-nucleoside phosphorylase: BOX37_04735.
  Dihydrofolate <=> Folate. Dihydrofolate + NAD+ <=> Folate + NADH + H+ (R02235, EC 1.5.1.3). Catalysed by dihydrofolate reductase: BOX37_28735.
  Folate <=> Tetrahydrofolate. Tetrahydrofolate + 2 NAD+ <=> Folate + 2 NADH + 2 H+ (R00937, EC 1.5.1.3). Catalysed by dihydrofolate reductase: BOX37_28735.
  Tetrahydrofolate <=> 10-Formyltetrahydrofolate. 10-Formyltetrahydrofolate + H2O <=> Formate + Tetrahydrofolate (R00944, EC 3.5.1.10). Catalysed by formyltetrahydrofolate deformylase: BOX37_29865.
  Folinic acid <=> 5,10-Methenyltetrahydrofolate. ATP + Folinic acid + H+ <=> ADP + Orthophosphate + 5,10-Methenyltetrahydrofolate (R02301, EC 6.3.3.2). Catalysed by 5-formyltetrahydrofolate cyclo-ligase: BOX37_28445.
  Tetrahydrofolate <=> 10-Formyltetrahydrofolate. L-Methionyl-tRNA + 10-Formyltetrahydrofolate <=> Tetrahydrofolate + N-Formylmethionyl-tRNA (R03940, EC 2.1.2.9). Catalysed by methionyl-tRNA formyltransferase: BOX37_19140.
  Tetrahydrofolate <=> 5,10-Methenyltetrahydrofolate. 5'-Phosphoribosylglycinamide + 5,10-Methenyltetrahydrofolate + H2O <=> 5'-Phosphoribosyl-N-formylglycinamide + Tetrahydrofolate (R04326, EC 2.1.2.2). Catalysed by phosphoribosylglycinamide formyltransferase 1: BOX37_28595.
  Folate <=> Tetrahydrofolate. Tetrahydrofolate + 2 NADP+ <=> Folate + 2 NADPH + 2 H+ (R00940, EC 1.5.1.3). Catalysed by dihydrofolate reductase: BOX37_28735.
  Dihydrofolate <=> Folate. Dihydrofolate + NADP+ <=> Folate + NADPH + H+ (R02236, EC 1.5.1.3). Catalysed by dihydrofolate reductase: BOX37_28735.
  L-Methionine <=> Methanethiol. O-Acetyl-L-homoserine + Methanethiol <=> L-Methionine + Acetate (R00651, EC 2.5.1.49). Catalysed by O-acetylhomoserine (thiol)-lyase: BOX37_04515.
  Thiosulfate <=> Sulfite. Thiosulfate + Cyanide ion <=> Sulfite + Thiocyanate (R01931, EC 2.8.1.1). Catalysed by thiosulfate/3-mercaptopyruvate sulfurtransferase: BOX37_02790, BOX37_04850, BOX37_05090.
  Adenylyl sulfate <=> P1,P4-Bis(5'-adenosyl)tetraphosphate. Adenylyl sulfate + ATP <=> Sulfate + P1,P4-Bis(5'-adenosyl)tetraphosphate (R01618, EC 2.7.7.53). Catalysed by ATP adenylyltransferase: BOX37_19795.
  AMP <=> Adenosine. ATP + Adenosine <=> ADP + AMP (R00185, EC 2.7.1.20). Catalysed by adenosine kinase: BOX37_08805.
  Adenosine <=> Adenine. Adenosine + H2O <=> Adenine + D-Ribose (R01245, EC 3.2.2.1). Catalysed by purine nucleosidase: BOX37_16780.
  Adenosine <=> Adenine. Adenosine + Orthophosphate <=> Adenine + alpha-D-Ribose 1-phosphate (R01561, EC 2.4.2.1). Catalysed by purine-nucleoside phosphorylase: BOX37_04735; purine-nucleoside/S-methyl-5'-thioadenosine phosphorylase / adenosine deaminase: BOX37_09095; purine/pyrimidine-nucleoside phosphorylase: BOX37_08630.
  AMP <=> Adenine. AMP + Diphosphate <=> Adenine + 5-Phospho-alpha-D-ribose 1-diphosphate (R00190, EC 2.4.2.7). Catalysed by adenine phosphoribosyltransferase: BOX37_19590.
  P1,P4-Bis(5'-adenosyl)tetraphosphate <=> ADP. ADP + ATP <=> Orthophosphate + P1,P4-Bis(5'-adenosyl)tetraphosphate (R00126, EC 2.7.7.53). Catalysed by ATP adenylyltransferase: BOX37_19795.
  ATP <=> AMP. ATP + H2O <=> AMP + Diphosphate (R00087, EC 3.6.1.9). Catalysed by nucleoside triphosphate diphosphatase: BOX37_26970.
  ATP <=> 3',5'-Cyclic AMP. ATP <=> 3',5'-Cyclic AMP + Diphosphate (R00089, EC 4.6.1.1). Catalysed by adenylate cyclase: BOX37_03325, BOX37_23395, BOX37_25875, BOX37_31545.
  3',5'-Cyclic AMP <=> AMP. 3',5'-Cyclic AMP + H2O <=> AMP (R00191, EC 3.1.4.53). Catalysed by 3',5'-cyclic-AMP phosphodiesterase: BOX37_03300, BOX37_11050.
  dATP <=> dADP. dATP + Pyruvate <=> dADP + Phosphoenolpyruvate (R01138, EC 2.7.1.40). Catalysed by pyruvate kinase: BOX37_09620.
  dADP <=> dAMP. ATP + dAMP <=> ADP + dADP (R01547, EC 2.7.4.3). Catalysed by adenylate kinase: BOX37_03910.
  dAMP <=> Deoxyadenosine. dAMP + H2O <=> Deoxyadenosine + Orthophosphate (R02088, EC 3.1.3.5). Catalysed by 5'-nucleotidase: BOX37_30610; 5'/3'-nucleotidase: BOX37_10850.
  Deoxyadenosine <=> Deoxyinosine. Deoxyadenosine + H2O <=> Deoxyinosine + Ammonia (R02556, EC 3.5.4.4). Catalysed by adenosine deaminase: BOX37_04695.
  Deoxyadenosine <=> Adenine. Deoxyadenosine + Orthophosphate <=> Adenine + 2-Deoxy-D-ribose 1-phosphate (R02557, EC 2.4.2.1). Catalysed by purine-nucleoside phosphorylase: BOX37_04735.
  Methanesulfonic acid <=> Sulfite. Methanesulfonic acid + Reduced FMN + Oxygen <=> FMN + Sulfite + H2O + Formaldehyde (R10206, EC 1.14.14.34, 1.14.14.5). Catalysed by FMN reductase: BOX37_23785.
  Cob(I)yrinate a,c diamide <=> Adenosyl cobyrinate a,c diamide. Cob(I)yrinate a,c diamide + ATP <=> Adenosyl cobyrinate a,c diamide + Triphosphate (R05220, EC 2.5.1.17). Catalysed by cob(I)alamin adenosyltransferase: BOX37_05365; cob(I)alamin adenosyltransferase: BOX37_21215.
  1-(5'-Phosphoribosyl)-5-amino-4-imidazolecarboxamide <=> 5-Amino-4-imidazolecarboxyamide. 1-(5'-Phosphoribosyl)-5-amino-4-imidazolecarboxamide + Diphosphate <=> 5-Amino-4-imidazolecarboxyamide + 5-Phospho-alpha-D-ribose 1-diphosphate (R04378, EC 2.4.2.7). Catalysed by adenine phosphoribosyltransferase: BOX37_19590.
  Inosine <=> Hypoxanthine. Inosine + H2O <=> Hypoxanthine + D-Ribose (R01770, EC 3.2.2.1). Catalysed by purine nucleosidase: BOX37_16780.
  Hypoxanthine <=> Deoxyinosine. Deoxyinosine + Orthophosphate <=> Hypoxanthine + 2-Deoxy-D-ribose 1-phosphate (R02748, EC 2.4.2.1). Catalysed by purine-nucleoside phosphorylase: BOX37_04735.
  IMP <=> Hypoxanthine. IMP + Diphosphate <=> Hypoxanthine + 5-Phospho-alpha-D-ribose 1-diphosphate (R01132, EC 2.4.2.8). Catalysed by hypoxanthine phosphoribosyltransferase: BOX37_01780.
  IMP <=> GMP. IMP + Ammonia + NADP+ <=> GMP + NADPH + H+ (R01134, EC 1.7.1.7). Catalysed by GMP reductase: BOX37_17950.
  Dimethylallyl diphosphate <=> tRNA containing 6-isopentenyladenosine. Dimethylallyl diphosphate + tRNA adenine <=> Diphosphate + tRNA containing 6-isopentenyladenosine (R01122, EC 2.5.1.75). Catalysed by tRNA dimethylallyltransferase: BOX37_20770.
  3-Methyl-2-oxobutanoic acid <=> L-Valine. L-Valine + Pyruvate <=> 3-Methyl-2-oxobutanoic acid + L-Alanine (R01215, EC 2.6.1.66). Catalysed by alanine-synthesizing transaminase: BOX37_31035.
  3-Methyl-2-oxobutanoic acid <=> L-Valine. L-Valine + H2O + NAD+ <=> 3-Methyl-2-oxobutanoic acid + Ammonia + NADH + H+ (R01434, EC 1.4.1.23). Catalysed by valine dehydrogenase (NAD+): BOX37_22850.
  3-Methyl-2-oxobutanoic acid <=> [Dihydrolipoyllysine-residue (2-methylpropanoyl)transferase] S-(2-methylpropanoyl)dihydrolipoyllysine. 3-Methyl-2-oxobutanoic acid + Enzyme N6-(lipoyl)lysine <=> [Dihydrolipoyllysine-residue (2-methylpropanoyl)transferase] S-(2-methylpropanoyl)dihydrolipoyllysine + CO2 (R01701, EC 1.2.4.4). Catalysed by 2-oxoisovalerate dehydrogenase E1 component subunit alpha: BOX37_05075; 2-oxoisovalerate dehydrogenase E1 component subunit beta: BOX37_05070; 2-oxoisovalerate dehydrogenase E1 component: BOX37_19005.
  2-Oxobutanoate <=> 2-(alpha-Hydroxypropyl)thiamine diphosphate. 2-Oxobutanoate + Thiamin diphosphate <=> 2-(alpha-Hydroxypropyl)thiamine diphosphate + CO2 (R10996, EC 1.2.4.4). Catalysed by 2-oxoisovalerate dehydrogenase E1 component subunit alpha: BOX37_05075; 2-oxoisovalerate dehydrogenase E1 component subunit beta: BOX37_05070; 2-oxoisovalerate dehydrogenase E1 component: BOX37_19005.
  2-(alpha-Hydroxypropyl)thiamine diphosphate <=> Enzyme N6-(S-propyldihydrolipoyl)lysine. 2-(alpha-Hydroxypropyl)thiamine diphosphate + Enzyme N6-(lipoyl)lysine <=> Enzyme N6-(S-propyldihydrolipoyl)lysine + Thiamin diphosphate (R10997, EC 1.2.4.4). Catalysed by 2-oxoisovalerate dehydrogenase E1 component subunit alpha: BOX37_05075; 2-oxoisovalerate dehydrogenase E1 component subunit beta: BOX37_05070; 2-oxoisovalerate dehydrogenase E1 component: BOX37_19005.
  (S)-3-Methyl-2-oxopentanoic acid <=> [Dihydrolipoyllysine-residue (2-methylpropanoyl)transferase] S-(2-methylbutanoyl)dihydrolipoyllysine. (S)-3-Methyl-2-oxopentanoic acid + Enzyme N6-(lipoyl)lysine <=> [Dihydrolipoyllysine-residue (2-methylpropanoyl)transferase] S-(2-methylbutanoyl)dihydrolipoyllysine + CO2 (R04225, EC 1.2.4.4). Catalysed by 2-oxoisovalerate dehydrogenase E1 component subunit alpha: BOX37_05075; 2-oxoisovalerate dehydrogenase E1 component subunit beta: BOX37_05070; 2-oxoisovalerate dehydrogenase E1 component: BOX37_19005.
  (S)-2-Methylbutanoyl-CoA <=> [Dihydrolipoyllysine-residue (2-methylpropanoyl)transferase] S-(2-methylbutanoyl)dihydrolipoyllysine. (S)-2-Methylbutanoyl-CoA + Enzyme N6-(dihydrolipoyl)lysine <=> CoA + [Dihydrolipoyllysine-residue (2-methylpropanoyl)transferase] S-(2-methylbutanoyl)dihydrolipoyllysine (R03174, EC 2.3.1.168). Catalysed by 2-oxoisovalerate dehydrogenase E2 component (dihydrolipoyl transacylase): BOX37_05065.
  D-Fructose 1-phosphate <=> Glycerone phosphate. D-Fructose 1-phosphate <=> Glycerone phosphate + D-Glyceraldehyde (R02568, EC 4.1.2.13). Catalysed by fructose-bisphosphate aldolase, class II: BOX37_30820.
  D-Fructose 1-phosphate <=> D-Fructose 1,6-bisphosphate. ATP + D-Fructose 1-phosphate <=> ADP + D-Fructose 1,6-bisphosphate (R13203, EC 2.7.1.56). Catalysed by 1-phosphofructokinase: BOX37_23885.
  D-Fructose <=> D-Fructose 1-phosphate. Protein N(pi)-phospho-L-histidine + D-Fructose <=> Protein histidine + D-Fructose 1-phosphate (R03232, EC 2.7.1.202). Catalysed by fructose PTS system EIIBC or EIIC component: BOX37_23890.
  beta-D-Glucose <=> beta-D-Glucose 6-phosphate. ATP + beta-D-Glucose <=> ADP + beta-D-Glucose 6-phosphate (R01600, EC 2.7.1.2). Catalysed by glucokinase: BOX37_26490; glucokinase: BOX37_08845, BOX37_29730.
  beta-D-Glucose <=> beta-D-Glucose 6-phosphate. Polyphosphate + beta-D-Glucose <=> Polyphosphate + beta-D-Glucose 6-phosphate (R02187, EC 2.7.1.63). Catalysed by polyphosphate glucokinase: BOX37_20485.
  alpha-D-Glucose 6-phosphate <=> alpha-D-Glucose. Protein N(pi)-phospho-L-histidine + D-Glucose <=> Protein histidine + alpha-D-Glucose 6-phosphate (R02738, EC 2.7.1.199). Catalysed by sugar PTS system EIIA component: BOX37_08490.
  CTP <=> CMP. CTP + H2O <=> CMP + Diphosphate (R00515, EC 3.6.1.9, 3.6.1.-). Catalysed by nucleoside triphosphate diphosphatase: BOX37_26970; nucleoside triphosphate pyrophosphatase: BOX37_04860.
  CMP <=> Cytidine. CMP + H2O <=> Cytidine + Orthophosphate (R00511, EC 3.1.3.5). Catalysed by 5'-nucleotidase: BOX37_30610; 5'/3'-nucleotidase: BOX37_10850.
  Cytidine <=> Uridine. Cytidine + H2O <=> Uridine + Ammonia (R01878, EC 3.5.4.5). Catalysed by cytidine deaminase: BOX37_04685.
  Uracil <=> Cytosine. Cytosine + H2O <=> Uracil + Ammonia (R00974, EC 3.5.4.1). Catalysed by cytosine/creatinine deaminase: BOX37_08015, BOX37_10715, BOX37_19675; cytosine/creatinine deaminase: BOX37_21185.
  Cytidine <=> Cytosine. Cytidine + Orthophosphate <=> Cytosine + alpha-D-Ribose 1-phosphate (R02296, EC 2.4.2.2). Catalysed by purine/pyrimidine-nucleoside phosphorylase: BOX37_08630.
  CDP <=> CMP. ATP + CMP <=> ADP + CDP (R00512, EC 2.7.4.25). Catalysed by CMP/dCMP kinase: BOX37_10350.
  dCTP <=> dUTP. dCTP + H2O <=> dUTP + Ammonia (R02325, EC 3.5.4.13). Catalysed by dCTP deaminase: BOX37_31050.
  dUDP <=> dUMP. ATP + dUMP <=> ADP + dUDP (R02098, EC 2.7.4.9). Catalysed by dTMP kinase: BOX37_24595.
  Cadaverine <=> 5-Aminopentanal. Cadaverine + H2O + Oxygen <=> 5-Aminopentanal + Ammonia + Hydrogen peroxide (R06740, EC 1.4.3.21). Catalysed by primary-amine oxidase: BOX37_13200.
  L-Serine <=> L-Cysteine. L-Serine + Hydrogen sulfide <=> L-Cysteine + H2O (R00891, EC 4.2.1.22). Catalysed by cystathionine beta-synthase: BOX37_26020, BOX37_26950.
  L-Serine <=> 5,10-Methylenetetrahydromethanopterin. L-Serine + 5,6,7,8-Tetrahydromethanopterin <=> 5,10-Methylenetetrahydromethanopterin + Glycine + H2O (R09099, EC 2.1.2.1). Catalysed by glycine hydroxymethyltransferase: BOX37_25840.
  Chitobiose <=> N-Acetyl-D-glucosamine. Chitobiose + H2O <=> 2 N-Acetyl-D-glucosamine (R00022, EC 3.2.1.52). Catalysed by beta-N-acetylhexosaminidase: BOX37_31415.
  Uroporphyrinogen I <=> Coproporphyrinogen I. Uroporphyrinogen I <=> Coproporphyrinogen I + 4 CO2 (R04972, EC 4.1.1.37). Catalysed by uroporphyrinogen decarboxylase: BOX37_20305.
  Protoporphyrin <=> Magnesium protoporphyrin. ATP + Protoporphyrin + Magnesium cation + H2O <=> ADP + Orthophosphate + Magnesium protoporphyrin + 2 H+ (R03877, EC 6.6.1.1). Catalysed by magnesium chelatase subunit D: BOX37_21220.
  Heme <=> Heme O. Heme + H2O + trans,trans-Farnesyl diphosphate <=> Heme O + Diphosphate (R07411, EC 2.5.1.141). Catalysed by heme o synthase: BOX37_18965.
  Heme O <=> Heme A. Heme O + H2O + 2 Acceptor <=> Heme A + 2 Reduced acceptor (R07412, EC 1.17.99.9). Catalysed by heme a synthase: BOX37_18950.
  Hydroxyproline <=> L-1-Pyrroline-3-hydroxy-5-carboxylate. Hydroxyproline + NAD+ <=> L-1-Pyrroline-3-hydroxy-5-carboxylate + NADH + H+ (R03291, EC 1.5.1.2). Catalysed by pyrroline-5-carboxylate reductase: BOX37_29615.
  Hydroxyproline <=> L-1-Pyrroline-3-hydroxy-5-carboxylate. Hydroxyproline + NADP+ <=> L-1-Pyrroline-3-hydroxy-5-carboxylate + NADPH + H+ (R03293, EC 1.5.1.2). Catalysed by pyrroline-5-carboxylate reductase: BOX37_29615.
  alpha-D-Ribose 1-phosphate <=> D-Ribose 5-phosphate (R01057, EC 5.4.2.2). Catalysed by phosphoglucomutase: BOX37_23495.
  UMP <=> UTP. UTP + H2O <=> UMP + Diphosphate (R00662, EC 3.6.1.9, 3.6.1.-). Catalysed by nucleoside triphosphate diphosphatase: BOX37_26970; nucleoside triphosphate pyrophosphatase: BOX37_04860.
  UMP <=> Uridine. UMP + H2O <=> Uridine + Orthophosphate (R00963, EC 3.1.3.5). Catalysed by 5'-nucleotidase: BOX37_30610; 5'/3'-nucleotidase: BOX37_10850.
  UMP <=> Uracil. UMP + Diphosphate <=> Uracil + 5-Phospho-alpha-D-ribose 1-diphosphate (R00966, EC 2.4.2.9). Catalysed by uracil phosphoribosyltransferase: BOX37_04725; pyrimidine operon attenuation protein / uracil phosphoribosyltransferase: BOX37_19235.
  Riboflavin <=> FMN. FMN + H2O <=> Riboflavin + Orthophosphate (R00548, EC 3.1.3.2). Catalysed by tartrate-resistant acid phosphatase type 5: BOX37_15885.
  Thiamin diphosphate <=> Thiamin monophosphate. Thiamin diphosphate + H2O <=> Thiamin monophosphate + Orthophosphate (R00615, EC 3.6.1.-). Catalysed by ribosome biogenesis GTPase / thiamine phosphate phosphatase: BOX37_00960, BOX37_24420.
  Thiamin diphosphate <=> Thiamin triphosphate. Thiamin diphosphate + ADP <=> Thiamin triphosphate + AMP (R11319, EC 2.7.4.3). Catalysed by adenylate kinase: BOX37_03910.
  Inositol 1-phosphate <=> myo-Inositol. Inositol 1-phosphate + H2O <=> myo-Inositol + Orthophosphate (R01185, EC 3.1.3.25). Catalysed by myo-inositol-1(or 4)-monophosphatase: BOX37_08355, BOX37_09515, BOX37_19750, BOX37_20480.
  1-Phosphatidyl-D-myo-inositol <=> Phosphatidyl-myo-inositol monomannoside. GDP-D-mannose + 1-Phosphatidyl-D-myo-inositol <=> GDP + Phosphatidyl-myo-inositol monomannoside (R12038, EC 2.4.1.345). Catalysed by phosphatidyl-myo-inositol alpha-mannosyltransferase: BOX37_19780.
  Triacylated phosphatidyl-myo-inositol monomannoside <=> Triacylated phosphatidyl-myo-inositol dimannoside. GDP-D-mannose + Triacylated phosphatidyl-myo-inositol monomannoside <=> GDP + Triacylated phosphatidyl-myo-inositol dimannoside (R12041, EC 2.4.1.346). Catalysed by phosphatidyl-myo-inositol dimannoside synthase: BOX37_08870.
